1263000.0 (lanl/friendlyNets): Alanine, aspartate and glutamate metabolism
Organism: Firmicutes bacterium CAG:110
13 reactions and 21 genes.
The model file names no subsystems; reactions are grouped by the subsystem or pathway that their identifiers have in BiGG, VMH, KEGG or MetaCyc, so a group may be only a fragment of its pathway.

reaction | equation | compartment | EC | gene rule | PMID
Carbon-dioxide:ammonia ligase (ADP-forming,carbamate-phosphorylating) | H2O + 2 ATP + CO2 + NH3 → Carbamoylphosphate + 2 ADP + Phosphate + 3 H+ | cytosol | 6.3.4.16, 6.3.4.16- | CCX91047.1 | -
L-aspartate:L-glutamine amido-ligase (AMP-forming) | L-Glutamine + H2O + ATP + L-Aspartate → L-Asparagine + PPi + AMP + L-Glutamate + 2 H+ | cytosol | 6.3.5.4 | CCX93915.1 or CCX91057.1 | -
L-Alanine:2-oxoglutarate aminotransferase | 2-Oxoglutarate + L-Alanine ⇌ Pyruvate + L-Glutamate | cytosol | 2.6.1.2 | CCX93173.1 | -
L-glutamine:D-fructose-6-phosphate isomerase (deaminating) | L-Glutamine + D-fructose-6-phosphate ⇌ D-Glucosamine phosphate + L-Glutamate | cytosol | 2.6.1.16 | CCX91048.1 | -
L-Glutamate:ammonia ligase (ADP-forming) | ATP + NH3 + L-Glutamate → ADP + Phosphate + L-Glutamine + H+ | cytosol | 6.3.1.2 | CCX91060.1 or CCX91061.1 | -
L-Glutamine amidohydrolase | H2O + L-Glutamine → NH3 + L-Glutamate | cytosol | 3.5.1.2, 3.5.1.38, 6.3.5.4 | CCX91044.1 or CCX92400.1 or CCX91045.1 or CCX91744.1 | -
L-Glutamate:NADP+ oxidoreductase (deaminating) | H2O + NADP + L-Glutamate ⇌ NADPH + NH3 + 2-Oxoglutarate + H+ | cytosol | 1.4.1.3, 1.4.1.4 | CCX91768.1 or CCX93589.1 or CCX91766.1 | -
L-Aspartate:2-oxoglutarate aminotransferase | 2-Oxoglutarate + L-Aspartate ⇌ L-Glutamate + Oxaloacetate | cytosol | 2.6.1.1 | CCX93609.1 or CCX93619.1 or CCX93609.1 | -
L-Glutamate:NADP+ oxidoreductase (transaminating) | NADP + 2 L-Glutamate ⇌ NADPH + 2-Oxoglutarate + L-Glutamine + H+ | cytosol | 1.4.1.13 | CCX91766.1 and CCX91768.1 | -
L-Asparagine amidohydrolase | H2O + L-Asparagine → NH3 + L-Aspartate | cytosol | 3.5.1.1, 3.5.1.38 | CCX89797.1 | -
L-Aspartate:ammonia ligase (AMP-forming) | ATP + NH3 + L-Aspartate → PPi + AMP + 2 H+ + L-Asparagine | cytosol | 6.3.1.1, 6.3.5.4 | CCX89914.1 | -
L-Citrulline:L-aspartate ligase (AMP-forming) | Citrulline + ATP + L-Aspartate → PPi + AMP + 2 H+ + L-Argininosuccinate | cytosol | 6.3.4.5 | CCX93265.1 | -
2-(Nomega-L-arginino)succinate arginine-lyase (fumarate-forming) | L-Argininosuccinate ⇌ L-Arginine + Fumarate | cytosol | 4.3.2.1 | CCX93076.1 or CCX93263.1 | -

Genes: CCX93915.1, CCX91057.1, CCX93173.1, CCX93076.1, CCX93263.1, CCX89914.1, CCX91048.1, CCX91060.1, CCX91061.1, CCX91047.1, CCX91044.1, CCX92400.1, CCX91045.1, CCX91744.1, CCX91768.1, CCX93589.1, CCX91766.1, CCX93609.1, CCX93619.1, CCX93265.1, CCX89797.1